# Bacterial secretion system - Burkholderia cenocepacia HI2424
KEGG pathway bch03070
Organism: Burkholderia cenocepacia HI2424 (Prokaryotes > Bacteria > Betaproteobacteria > Burkholderia)
Derived from the reference map by orthology, which does not show that the pathway is active here.
Class: Environmental Information Processing > Membrane transport

Gram-negative bacteria secrete a wide range of proteins whose functions include biogenesis of organelles, such as pilli and flagella, nutrient acquisition, virulence, and efflux of drugs and other toxins. Six distinct secretion systems have been shown to mediate protein export through the inner and outer membranes of Gram-negative bacteria. These pathways are highly conserved throughout the Gram-negative bacterial species. In Gram-positive bacteria, secreted proteins are commonly translocated across the single membrane by the Sec pathway or the two-arginine (Tat) pathway.

## Genes
Bcen2424_4184: outer membrane efflux protein [K12340]
Bcen2424_4722: outer membrane efflux protein [K12340]
Bcen2424_4854: type III secretion outer membrane pore, YscC/HrcC family [K03219]
Bcen2424_4850: type III secretion apparatus lipoprotein, YscJ/HrcJ family [K03222]
Bcen2424_4840: Yop virulence translocation R [K03226]
Bcen2424_4855: type III secretion protein, HrpO family [K03227]
Bcen2424_4845: type III secretion protein SpaR/YscT/HrcT [K03228]
Bcen2424_4844: type III secretion exporter [K03229]
Bcen2424_4856: type III secretion FHIPEP protein [K03230]
Bcen2424_4847: type III secretion apparatus H+-transporting two-sector ATPase [K03224; EC 7.4.2.8]
Bcen2424_4839: type III secretion system apparatus protein YscQ/HrcQ [K03225]
Bcen2424_4848: type III secretion apparatus protein, HrpE/YscL family [K03223]
Bcen2424_0062: general secretion pathway protein [K02453]
Bcen2424_0059: conserved hypothetical protein [K02452]
Bcen2424_0060: general secretion pathway protein F [K02455]
Bcen2424_0058: general secretion pathway protein G [K02456]
Bcen2424_0057: general secretion pathway protein H [K02457]
Bcen2424_0056: general secretion pathway protein I [K02458]
Bcen2424_0055: general secretion pathway protein [K02459]
Bcen2424_0054: General secretion pathway protein K [K02460]
Bcen2424_0053: general secretion pathway protein L [K02461]
Bcen2424_0052: General secretion pathway M protein [K02462]
Bcen2424_0061: type II secretion system protein E (GspE) [K02454; EC 7.4.2.8]
Bcen2424_0720: protein-export membrane protein SecD [K03072]
Bcen2424_0719: protein translocase subunit secF [K03074]
Bcen2424_0334: protein translocase subunit secE/sec61 gamma [K03073]
Bcen2424_2250: protein translocase subunit secG [K03075]
Bcen2424_0368: protein translocase subunit secY/sec61 alpha [K03076]
Bcen2424_0721: protein translocase subunit yajC [K03210]
Bcen2424_3163: protein translocase subunit yidC [K03217]
Bcen2424_0569: protein translocase subunit secA [K03070; EC 7.4.2.8]
Bcen2424_2809: signal recognition particle-docking protein FtsY [K03110]
Bcen2424_2854: protein translocase subunit secB [K03071]
Bcen2424_0590: signal recognition particle subunit FFH/SRP54 (srp54) [K03106; EC 3.6.5.4]
Bcen2424_0436: twin-arginine translocation protein, TatA/E family subunit [K03116]
Bcen2424_0437: twin-arginine translocation protein, TatB subunit [K03117]
Bcen2424_0438: Sec-independent protein translocase TatC [K03118]
Bcen2424_4841: Lytic transglycosylase, catalytic [K03194]
Bcen2424_3312: Lytic transglycosylase, catalytic [K03194]
Bcen2424_3314: type IV secretory pathway, VirB3 family protein [K03198]
Bcen2424_3317: type IV secretion system family protein [K03200]
Bcen2424_3319: Conjugal transfer protein TrbG/VirB9/CagX [K03204]
Bcen2424_3316: TrbL/VirB6 plasmid conjugal transfer protein [K03201]
Bcen2424_0449: TrbL/VirB6 plasmid conjugal transfer protein [K03201]
Bcen2424_3318: VirB8 family protein [K03203]
Bcen2424_3320: conjugation TrbI family protein [K03195]
Bcen2424_3315: type IV secretion/conjugal transfer ATPase, VirB4 family [K03199; EC 7.4.2.8]
Bcen2424_3321: ATP/GTP-binding site motif [K03196; EC 7.4.2.8]
Bcen2424_3323: TRAG family protein [K03205; EC 7.4.2.8]
Bcen2424_0459: Rhs element Vgr protein [K11904]
Bcen2424_0475: Rhs element Vgr protein [K11904]
Bcen2424_2639: Rhs element Vgr protein [K11904]
Bcen2424_5025: Rhs element Vgr protein [K11904]
Bcen2424_3746: Rhs element Vgr protein [K11904]
Bcen2424_5731: Rhs element Vgr protein [K11904]
Bcen2424_6418: Rhs element Vgr protein [K11904]
Bcen2424_6904: Rhs element Vgr protein [K11904]
Bcen2424_0469: protein of unknown function DUF796 [K11903]
Bcen2424_0465: conserved hypothetical protein [K11906]
Bcen2424_0485: ImcF domain protein [K11891]
Bcen2424_0463: conserved hypothetical protein [K11892]
Bcen2424_5862: OmpA/MotB domain protein [K11892]
Bcen2424_0473: ATPase AAA-2 domain protein [K11907]

## Compounds on the reference map, across all species
ATP
